menaquinol-8 biosynthesis in an organism or community that the file does not name
Subsystem of C_beijerinckii_13821 (DriesClose/Validation-PaRMMoSaHN), a genome-scale metabolic model of an organism or community that the file does not name. It holds 3 reactions and 1 gene.

1. rxn04674, EC 2.1.1.163
   S-Adenosyl-L-methionine + Demethylphylloquinone => H+ + S-Adenosyl-homocysteine + Vitamin K1  (cytosol)
   Genes: EGBHEG_02625

2. S-adenosylmethione:2-demthylmenaquinole methyltransferase (menaquinone 8), EC 2.1.1.163
   S-Adenosyl-L-methionine + 2-Demethylmenaquinol 8 => H+ + S-Adenosyl-homocysteine + Menaquinol 8  (cytosol)
   Genes: EGBHEG_02625

3. RXN-9220, EC 2.1.1.163
   S-Adenosyl-L-methionine + 2-[(2E,6E,10E,14E,18E)-3,7,11,15,19,23-hexamethyltetracosa-2,6,10,14,18,22-hexaen-1-yl]naphthalene-1,4-diol => H+ + S-Adenosyl-homocysteine + Menaquinol6  (cytosol)
   Genes: EGBHEG_02625